Tyrosine metabolism in an organism or community that the file does not name
Subsystem of 1121114.32.PATRIC.KEGGprot.bhi (csbl/cdifficile_diet_interactions), a genome-scale metabolic model of an organism or community that the file does not name. It holds 7 reactions and 10 genes.
The model file names no subsystems; reactions are grouped by the subsystem or pathway that their identifiers have in BiGG, VMH, KEGG or MetaCyc, so a group may be only a fragment of its pathway.
The model names genes by KEGG entries, such as salq:SYNTR_2221. These are probably homologs, not this organism's own genes.

reaction | equation | compartment | EC | gene rule | PMID
rxn02366_c: 3,4-Dihydroxyphenylacetate:oxygen 2,3-oxidoreductase (decyclizing) | Homoprotocatechuate + O2 → 5-Carboxymethyl-2-hydroxymuconic semialdehyde + H+ | cytosol | 1.13.11.15 | salq:SYNTR_2221 | -
rxn38318_c: 3,4-Dihydroxyphenylglycolaldehyde Reductase | 3,4-Dihydroxymandelaldehyde + NADH + H+ ⇌ 3,4-Dihydroxyphenylethyleneglycol + NAD | cytosol | 1.1.1.1 | bpro:PMF13cell1_00927 or acac:EYQ97_05440 or sgy:Sgly_2728 or bfr:BF1290 or csc:Csac_0395 or sgp:SpiGrapes_1472 or asac:ATHSA_1473 | -
rxn00801_c: 3-Fumarylpyruvate Fumarylhydrolase | 3-Fumarylpyruvate + H2O → Pyruvate + H+ + Fumarate | cytosol | 3.7.1.-, 3.7.1.20, 3.7.1.5 | aqt:FN924_17550 | -
rxn03337_c: 5,6-Dihydroxyindole:oxygen oxidoreductase | 2 DHI + O2 → 2 Indole-5,6-quinone + 2 H2O | cytosol | 1.14.18.1 | mdx:BTO20_18015 | -
rxn00524_c: L-Tyrosine:oxygen oxidoreductase | L-Tyrosine + O2 + 2 H+ → L-Dopa + H2O | cytosol | 1.14.18.1 | mdx:BTO20_18015 | -
rxn01497_c: L-Tyrosine,L-dopa:oxygen oxidoreductase | O2 + L-Tyrosine → Dopaquinone + H2O | cytosol | 1.10.3.1, 1.14.18.1 | mdx:BTO20_18015 | -
rxn00033_c: 4-Hydroxyphenylpyruvate:oxygen oxidoreductase (decarboxylating) | 2 p-hydroxyphenylpyruvate + O2 → 2 4-Hydroxyphenylacetate + 2 CO2 | cytosol | 1.2.3.13 | - | -

Genes: salq:SYNTR_2221, bpro:PMF13cell1_00927, acac:EYQ97_05440, sgy:Sgly_2728, bfr:BF1290, csc:Csac_0395, sgp:SpiGrapes_1472, asac:ATHSA_1473, aqt:FN924_17550, mdx:BTO20_18015